Alanine and Aspartate Metabolism in an organism or community that the file does not name
Subsystem of EcuniculiGBM1 (maureencarey/paradigm), a genome-scale metabolic model of an organism or community that the file does not name. It holds 4 reactions and 1 gene.
The model file names no subsystems; reactions are grouped by the subsystem or pathway that their identifiers have in BiGG, VMH, KEGG or MetaCyc, so a group may be only a fragment of its pathway.

reaction | equation | compartment | EC | gene rule | PMID
ASPTA6: E L-alanine-alpha-keto acid aminotransferase | L-Alanine + Oxaloacetate -> L-Aspartate + Pyruvate | cytosol | 2.6.1.12 | - | -
ASNS1: Asparagine synthase (glutamine-hydrolysing) | L-Aspartate + ATP + L-Glutamine + H2O -> AMP + L-Asparagine + L-Glutamate + H+ + Diphosphate | cytosol | 6.3.5.4 | ECU04_0840-t26_1-p1 | -
ASNS2: Asparagine synthetase | L-Aspartate + ATP + Ammonium -> AMP + L-Asparagine + H+ + Diphosphate | cytosol | 6.3.5.4, 6.3.1.1 | - | -
ALATA_L: L-alanine transaminase | 2-Oxoglutarate + L-Alanine -> L-Glutamate + Pyruvate | cytosol | 2.6.1.2 | - | -